Lipopolysaccharide Biosynthesis / Recycling in Belliella baltica DSM 15883
Subsystem of KBase model GCF_000265405.1, a genome-scale metabolic model of Belliella baltica DSM 15883. It holds 10 reactions.
The model file names no subsystems; reactions are grouped by the subsystem or pathway that their identifiers have in BiGG, VMH, KEGG or MetaCyc, so a group may be only a fragment of its pathway.

1. LPS heptose kinase I (LPS core synthesis) (rxn08708_c0)
   ATP + heptosyl-heptosyl-kdo2-lipidA -> ADP + 4 H+ + phospho-heptosyl-heptosyl-kdo2-lipidA  (cytosol)

2. heptosyltransferase III (LPS core synthesis) (rxn08712_c0)
   ADP-L-glycero-D-manno-heptose + phospho-heptosyl-heptosyl-kdo2-lipidA -> ADP + heptosyl-phospho-heptosyl-heptosyl-kdo2-lipidA  (cytosol)

3. LPS heptose kinase II (LPS core synthesis) (rxn08709_c0)
   ATP + heptosyl-phospho-heptosyl-heptosyl-kdo2-lipidA -> ADP + H+ + phospho-heptosyl-phospho-heptosyl-heptosyl-kdo2-lipidA  (cytosol)

4. 3-deoxy-D-manno-octulosonic acid transferase III (LPS core biosynthesis) (rxn08954_c0)
   CMP-KDO + phospho-heptosyl-phospho-heptosyl-heptosyl-kdo2-lipidA -> CMP + H+ + kdo-phospho-heptosyl-phospho-heptosyl-heptosyl-kdo2-lipidA  (cytosol)

5. rhamnosyltransferase I (LPS core biosynthesis) (rxn09225_c0)
   4 H+ + dTDP-rhamnose + kdo-phospho-heptosyl-phospho-heptosyl-heptosyl-kdo2-lipidA -> dTDP + inner core oligosaccharide lipid A  (cytosol)

6. glucosyltransferase I (LPS core synthesis) (rxn08618_c0)
   UDP-glucose + inner core oligosaccharide lipid A -> UDP + 4 H+ + glucosyl-inner core oligosaccharide lipid A  (cytosol)

7. galactosyltransferase I (LPS core synthesis) (rxn08583_c0)
   UDP-glucose + glucosyl-inner core oligosaccharide lipid A -> UDP + galactosyl-glucosyl-inner core oligosaccharide lipid A  (cytosol)

8. glucosyltransferase II (LPS core synthesis) (rxn08619_c0)
   UDP-glucose + galactosyl-glucosyl-inner core oligosaccharide lipid A -> UDP + glucosyl-galactosyl-glucosyl-inner core oligosaccharide lipid A  (cytosol)

9. glucosyltransferase III (LPS core synthesis) (rxn08620_c0)
   UDP-glucose + glucosyl-galactosyl-glucosyl-inner core oligosaccharide lipid A -> UDP + glucosyl-glucosyl-galactosyl-glucosyl-inner core oligosaccharide lipid A  (cytosol)

10. heptosyltransferase IV (LPS core synthesis) (rxn08713_c0)
   ADP-L-glycero-D-manno-heptose + glucosyl-glucosyl-galactosyl-glucosyl-inner core oligosaccharide lipid A -> ADP + core oligosaccharide lipid A  (cytosol)